A KEGG organism pathway
Organism: Listeria monocytogenes SLCC2540 (serotype 3b) (Prokaryotes > Bacteria > Bacilli > Listeria)
The steps and any description are KEGG's general ones. This genome's genes are matched to them by orthology.

[Reactions]
  4-Methylcatechol => 2-Hydroxy-5-methyl-cis,cis-muconic semialdehyde. 4-Methylcatechol + Oxygen <=> 2-Hydroxy-5-methyl-cis,cis-muconic semialdehyde (R05295, EC 1.13.11.2). Catalysed by catechol 2,3-dioxygenase: LMOSLCC2540_0654.
  2-Hydroxy-5-methyl-cis,cis-muconate <=> 2-Oxo-5-methyl-cis-muconate (R05389, EC 5.3.2.6). Catalysed by 4-oxalocrotonate tautomerase: LMOSLCC2540_2598.
  2,3-Dihydroxytoluene => 2-Hydroxy-6-keto-2,4-heptadienoate. 2,3-Dihydroxytoluene + Oxygen <=> 2-Hydroxy-6-keto-2,4-heptadienoate (R04089, EC 1.13.11.2). Catalysed by catechol 2,3-dioxygenase: LMOSLCC2540_0654.

Name of this pathway: Xylene degradation - Listeria monocytogenes SLCC2540 (serotype 3b)
KEGG pathway lmot00622
Class: Metabolism > Xenobiotics biodegradation and metabolism
